One subsystem of 39778.224 (emmamglass/PATHGENN), a genome-scale metabolic model of Veillonella dispar: 18 reactions and 21 genes.
The model file names no subsystems; reactions are grouped by the subsystem or pathway that their identifiers have in BiGG, VMH, KEGG or MetaCyc, so a group may be only a fragment of its pathway.
Gene identifiers with a prefix, such as vdn:NCTC11831_00765, appear to be sequence matches in KEGG and can belong to other species.

reaction | equation | compartment | EC | gene rule | PMID
Aspartate Kinase | L-Aspartate + ATP <=> ADP + 4-Phospho-L-aspartate | cytosol | 2.7.2.4 | vdn:NCTC11831_00765 | -
Aspartate-Semialdehyde Dehydrogenase | 4-Phospho-L-aspartate + NADPH + H+ <=> L-Aspartate4-semialdehyde + NADP + Phosphate | cytosol | 1.2.1.11 | vdn:NCTC11831_01016 or kci:CKCE_0405 | -
Homoserine Dehydrogenase | L-Homoserine + NAD <=> NADH + H+ + L-Aspartate4-semialdehyde | cytosol | 1.1.1.3 | vdn:NCTC11831_01047 | -
Homoserine Dehydrogenase | NADP + L-Homoserine <=> NADPH + H+ + L-Aspartate4-semialdehyde | cytosol | 1.1.1.3 | vdn:NCTC11831_01047 | -
R09800 | Ectoine + H2O <=> (2S)-2-acetamido-4-aminobutanoate | cytosol | 3.5.4.44 | htq:FRZ44_08400 or nbg:DV706_10725 | -
D-Glycerate Dehydrogenase | Glycerate + NAD <=> Hydroxypyruvate + NADH + H+ | cytosol | 1.1.1.26, 1.1.1.29, 1.1.1.81 | vdn:NCTC11831_00597 or vdn:NCTC11831_00239 | -
Serine--Glyoxylate Aminotransferase | Glyoxalate + L-Serine <=> Glycine + Hydroxypyruvate | cytosol | 2.6.1.45 | oar:OA238_c05570 | -
Glycine Transaminase | L-Glutamate + Glyoxalate <=> 2-Oxoglutarate + Glycine | cytosol | 2.6.1.4, 2.6.1.44 | oar:OA238_c05570 | -
5,10-Methylenetetrahydrofolate:glycine hydroxymethyltransferase | L-Serine + Tetrahydrofolate <=> H2O + Glycine + 5-10-Methylenetetrahydrofolate | cytosol | 2.1.2.1 | vdn:NCTC11831_00800 | -
Serine--Pyruvate Aminotransferase | Pyruvate + L-Serine <=> L-Alanine + Hydroxypyruvate | cytosol | 2.6.1.51 | oar:OA238_c05570 | -
ATP:L-homoserine O-phosphotransferase | ATP + L-Homoserine => ADP + H+ + O-Phospho-L-homoserine | cytosol | 2.7.1.39 | vdn:NCTC11831_01046 | -
O-Phospho-L-homoserine phospho-lyase (adding water) | O-Phospho-L-homoserine + H2O => L-Threonine + Phosphate | cytosol | 4.2.3.1, 4.2.99.2 | vdn:NCTC11831_00594 | -
L-serine dehydratase | L-Threonine => NH3 + 2-Oxobutyrate | cytosol | 4.3.1.19 | vdn:NCTC11831_01547 | -
dihydrolipoylprotein:NAD+ oxidoreductase | Dihydrolipolprotein + NAD <=> Lipoylprotein + NADH + H+ | cytosol | 1.8.1.4 | tpe:Tpen_1824 | -
L-O-Phosphoserine phosphohydrolase | phosphoserine + H2O => Phosphate + L-Serine | cytosol | 3.1.3.3 | vdn:NCTC11831_01035 or tlt:OCC_07581 | -
Cdp-Diacylglycerol:L-Serine 3-Phosphatidyltransferase | L-Serine + CDP-diacylglycerol <=> ps_BS + CMP + H+ | cytosol | 2.7.8.8 | vdn:NCTC11831_00844 | -
Tryptophan Synthase | L-Serine + Indoleglycerol phosphate <=> H2O + L-Tryptophan + Glyceraldehyde3-phosphate | cytosol | 4.2.1.20 | vdn:NCTC11831_00164 or vdn:NCTC11831_00163 | -
L-Serine Ammonia-Lyase | L-Serine => NH3 + Pyruvate | cytosol | 4.2.1.13, 4.3.1.17, 4.3.1.19 | vdn:NCTC11831_01646 or vdn:NCTC11831_01647 or vdn:NCTC11831_01547 | -

Genes: vdn:NCTC11831_01016, kci:CKCE_0405, vdn:NCTC11831_00844, vdn:NCTC11831_00765, vdn:NCTC11831_00594, vdn:NCTC11831_01047, vdn:NCTC11831_00164, vdn:NCTC11831_00163, htq:FRZ44_08400, nbg:DV706_10725, vdn:NCTC11831_00597, vdn:NCTC11831_00239, vdn:NCTC11831_01046, vdn:NCTC11831_01646, vdn:NCTC11831_01647, vdn:NCTC11831_01547, oar:OA238_c05570, tpe:Tpen_1824, vdn:NCTC11831_00800, vdn:NCTC11831_01035, tlt:OCC_07581

Subsystem: Glycine, serine and threonine metabolism